Reactions with no subsystem in Staphylococcus aureus subsp aureus CIGC128
Subsystem of AGORA2 Staphylococcus aureus subsp aureus CIGC128, a genome-scale metabolic model of Staphylococcus aureus subsp aureus CIGC128, version 2.01. It holds 15 reactions and 21 genes.

1. ATP synthase (four protons for one ATP), EC 3.6.3.14
   ADP [cytosol] + 4 H+ [extracellular space] + phosphate [cytosol] -> ATP [cytosol] + H2O [cytosol] + 3 H+ [cytosol]
   Genes: DH56_RS17285 and DH56_RS17280 and unknown genes and DH56_RS17290 and unknown genes and DH56_RS17270 and DH56_RS17275
   MetaNetX MNXR81785

2. cytochrome oxidase bd (ubiquinol-8: 2 protons), EC 1.10.3.14
   2 H+ [cytosol] + 0.5 O2 [cytosol] + Ubiquinol-8 [cytosol] -> H2O [cytosol] + 2 H+ [extracellular space] + Ubiquinone-8 [cytosol]
   Genes: 931459.3.1436.peg or 931459.3.1437.peg
   MetaNetX MNXR55178

3. hydrogenase (ubiquinone-8: 2 protons), EC 1.12.99.6
   Hydrogen [cytosol] + 2 H+ [cytosol] + Ubiquinone-8 [cytosol] -> 2 H+ [extracellular space] + Ubiquinol-8 [cytosol]
   Genes: unknown genes and DH56_RS11455 and unknown genes
   MetaNetX MNXR69266

4. NADH dehydrogenase (ubiquinone-8 ), EC 1.6.5.3
   H+ + NADH + Ubiquinone-8 -> NAD+ + Ubiquinol-8  (cytosol)
   Genes: (DH56_RS10730 or DH56_RS10745) or DH56_RS08960
   MetaNetX MNXR83430

5. Nitrate reductase (Ubiquinol-8), EC 1.7.99.4
   2 H+ [cytosol] + Nitrate [cytosol] + Ubiquinol-8 [cytosol] -> H2O [cytosol] + 2 H+ [extracellular space] + Nitrite [cytosol] + Ubiquinone-8 [cytosol]
   Genes: 931459.3.218_3.peg or 931459.3.219_4.peg or 931459.3.220_2.peg or 931459.3.221_1.peg
   MetaNetX MNXR55771

6. nitrite Reductase (NADH), EC 1.7.1.15
   5 H+ + 3 NADH + Nitrite -> 2 H2O + 3 NAD+ + Ammonium  (cytosol)
   Genes: 931459.3.223_52.peg or 931459.3.224_49.peg
   MetaNetX MNXR83471

7. Nitrite reductase (NADP), EC 1.7.1.4
   5 H+ + 3 NADPH + Nitrite -> 2 H2O + 3 NADP+ + Ammonium  (cytosol)
   Genes: 931459.3.223_52.peg or 931459.3.224_49.peg
   MetaNetX MNXR83472

8. Cytochrome oxidase, proton pump (Menaquinol), EC 1.10.3.12
   4 H+ [cytosol] + Menaquinol 8 [cytosol] + 0.5 O2 [cytosol] -> H2O [cytosol] + 4 H+ [extracellular space] + Menaquinone 8 [cytosol]
   Genes: 931459.3.1409_10.peg or 931459.3.1410_9.peg or 931459.3.1411_11.peg or 931459.3.1412_12.peg

9. NADH dehydrogenase (menaquinone-8 & 0 protons), EC 1.6.5.3
   H+ + Menaquinone 8 + NADH -> Menaquinol 8 + NAD+  (cytosol)
   Genes: (DH56_RS10730 or DH56_RS10745) or DH56_RS08960
   MetaNetX MNXR83428

10. cytochrome oxidase bd (menaquinol-8: 2 protons), EC 1.10.3.12
   2 H+ [cytosol] + Menaquinol 8 [cytosol] + 0.5 O2 [cytosol] -> H2O [cytosol] + 2 H+ [extracellular space] + Menaquinone 8 [cytosol]
   Genes: 931459.3.1436.peg or 931459.3.1437.peg
   MetaNetX MNXR68616

11. bio1
   0.0079397 10-Formyltetrahydrofolate + 0.0079397 2-Demethylmenaquinone 8 + 0.0079397 5-Methyltetrahydrofolate + 0.0079397 acyl carrier protein + 0.0018061 Peptidoglycan polymer (n subunits) + 0.0079397 Adenosylcobalamin + 0.0018061 Anteisoheptadecanoyllipoteichoic acid (n=24), linked, unsubstituted + 0.0018061 Anteisoheptadecanoyllipoteichoic acid (n=24), linked, N-acetyl-D-glucosamine + 0.0018061 Anteisoheptadecanoyllipoteichoic acid (n=24), linked, D-alanine substituted + 0.0018061 Anteisoheptadecanoyllipoteichoic acid (n=24), linked, glucose substituted + 0.26756 L-alanine + 0.0079397 S-Adenosyl-L-methionine + 0.1934 L-arginine + 0.14833 L-asparagine + 0.14833 L-aspartate + 41.2914 ATP + 0.0079397 calcium(2+) + 0.0079397 Chloride + 0.0085871 cardiolipin (tetraoctadecanoyl, n-C18:0) + 0.0085871 cardiolipin (14-methyl-hexadecanoyl, anteiso-C17) + 0.0085871 cardiolipin (15-methyl-hexadecanoyl, iso-C17) + 0.0079397 CoA + 0.0079397 Co2+ + 0.026124 CTP + 0.0079397 Cu2+ + 0.056954 L-cysteine + 0.018062 dATP + 0.008816 dCTP + 0.008816 dGTP + DNA replication + 0.018062 dTTP + 0.0079397 FAD + 0.0079397 Fe2+ + 0.0079397 Fe3+ + 0.261 L-glutamine + 0.261 L-glutamate + 0.40933 Glycine + 0.0018061 glycerol teichoic acid (n=45), linked, unsubstituted + 0.0018061 glycerol teichoic acid (n=45), linked, D-ala substituted + 0.0018061 glycerol teichoic acid (n=45), linked, glucose substituted + 0.0079397 Reduced glutathione + 0.042403 GTP + 41.257 H+ + 0.081948 L-histidine + 0.0018061 Isoheptadecanoyllipoteichoic acid (n=24), linked, unsubstituted + 0.0018061 Isoheptadecanoyllipoteichoic acid (n=24), linked, N-acetyl-D-glucosamine + 0.0018061 Isoheptadecanoyllipoteichoic acid (n=24), linked, D-alanine substituted + 0.0018061 Isoheptadecanoyllipoteichoic acid (n=24), linked, glucose substituted + 0.27043 L-isoleucine + 0.0079397 potassium + 0.34746 L-leucine + 0.3237 L-lysine + 0.1135 L-methionine + 0.0079397 magnesium + 0.0079397 Mn2+ + 0.0079397 Menaquinone 8 + 0.0079397 NAD+ + 0.0079397 NADP+ + 0.0085871 phosphatidylethanolamine (dioctadecanoyl, n-C18:0) + 0.0085871 Phosphatidylethanolamine (14-methyl-hexadecanoyl, anteiso-C17) + 0.0085871 Phosphatidylethanolamine (15-methyl-hexadecanoyl, iso-C17) + 0.0085871 Phosphatidylglycerol (dioctadecanoyl, n-C18:0) + 0.0085871 Phosphatidylglycerol (14-methyl-hexadecanoyl, anteiso-C17) + 0.0085871 Phosphatidylglycerol (15-methyl-hexadecanoyl, iso-C17) + 0.17619 L-phenylalanine + 0.0079397 Protoheme + 0.16103 L-proline + Protein biosynthesis + 0.0079397 Putrescine + 0.0079397 Pyridoxal 5-phosphate + 0.0079397 Ubiquinone-8 + 0.0079397 Riboflavin + RNA transcription + 0.21675 L-serine + 0.0079397 Siroheme + 0.0079397 sulfate + 0.0079397 Spermidine + 0.0018061 Stearoyllipoteichoic acid (n=24), linked, unsubstituted + 0.0018061 Stearoyllipoteichoic acid (n=24), linked, N-acetyl-D-glucosamine + 0.0018061 Stearoyllipoteichoic acid (n=24), linked, D-alanine substituted + 0.0018061 Stearoyllipoteichoic acid (n=24), linked, glucose substituted + 0.0018061 minor teichoic acid (acetylgalactosamine glucose phosphate, n=30) + 0.001806 teichuronic acid (GlcA + GalNac, 45 repeating unit) + 0.0079397 5,6,7,8-Tetrahydrofolate + 0.0079397 Thiamine diphosphate + 0.18684 L-threonine + 0.054496 L-tryptophan + 0.11104 L-tyrosine + 0.0018061 Undecaprenyl diphosphate + 0.001806 UDP-D-glucuronate + 0.028225 UTP + 0.30772 L-valine + 0.0079397 Zinc -> 0.0072242 Peptidoglycan polymer (n-1 subunits) + 41.257 ADP + 0.0079397 apoprotein + Produced biomass + 0.0079397 Cobinamide + 0.0079397 5,6-Dimethylbenzimidazole + 45.354 H2O + 41.2491 phosphate + 0.1849 Diphosphate  (cytosol)

12. Nitrate reductase (Menaquinol-8), EC 1.7.99.4
   2 H+ [cytosol] + Menaquinol 8 [cytosol] + Nitrate [cytosol] -> H2O [cytosol] + 2 H+ [extracellular space] + Menaquinone 8 [cytosol] + Nitrite [cytosol]
   Genes: 931459.3.218_3.peg or 931459.3.219_4.peg or 931459.3.220_2.peg or 931459.3.221_1.peg
   MetaNetX MNXR69545

13. Trimethylamine N-oxide reductase (menaquinol 8), EC 1.6.6.9
   H+ + Menaquinol 8 + Trimethylamine N-oxide -> H2O + Menaquinone 8 + trimethylamine  (cytosol)
   MetaNetX MNXR26708

14. NADH dehydrogenase (demethylmenaquinone-8 & 0 protons), EC 1.6.5.3
   2-Demethylmenaquinone 8 + H+ + NADH -> 2-Demethylmenaquinol 8 + NAD+  (cytosol)
   Genes: (DH56_RS10730 or DH56_RS10745) or DH56_RS08960
   MetaNetX MNXR26765

15. Trimethylamine N-oxide reductase (demethylmenaquinol 8), EC 1.6.6.9
   2-Demethylmenaquinol 8 + H+ + Trimethylamine N-oxide -> 2-Demethylmenaquinone 8 + H2O + trimethylamine  (cytosol)
   MetaNetX MNXR26771

Genes: DH56_RS17285, DH56_RS17280, DH56_RS17290, DH56_RS17270, DH56_RS17275, 931459.3.1409_10.peg, 931459.3.1410_9.peg, 931459.3.1411_11.peg, 931459.3.1412_12.peg, 931459.3.1436.peg, 931459.3.1437.peg, DH56_RS11455, DH56_RS10730, DH56_RS10745, DH56_RS08960, 931459.3.218_3.peg, 931459.3.219_4.peg, 931459.3.220_2.peg, 931459.3.221_1.peg, 931459.3.223_52.peg, 931459.3.224_49.peg